A KEGG organism pathway
Organism: Geobacillus thermoleovorans CCB_US3_UF5 (Prokaryotes > Bacteria > Bacilli > Geobacillus)
Projected from a reference pathway through KEGG orthologs, so not all of it need apply to this organism.
Only part of this genome's gene assignments is listed here.

[Reactions]
- L-Aspartate => 4-Phospho-L-aspartate. ATP + L-Aspartate <=> ADP + 4-Phospho-L-aspartate (R00480, EC 2.7.2.4). Catalysed by aspartate kinase: GTCCBUS3UF5_35780.
- L-Aspartate 4-semialdehyde => (2S,4S)-4-Hydroxy-2,3,4,5-tetrahydrodipicolinate. L-Aspartate 4-semialdehyde + Pyruvate <=> (2S,4S)-4-Hydroxy-2,3,4,5-tetrahydrodipicolinate + H2O (R10147, EC 4.3.3.7). Catalysed by 4-hydroxy-tetrahydrodipicolinate synthase: GTCCBUS3UF5_33940.
- N6-Acetyl-LL-2,6-diaminoheptanedioate <=> LL-2,6-Diaminoheptanedioate. N6-Acetyl-LL-2,6-diaminoheptanedioate + H2O <=> Acetate + LL-2,6-Diaminoheptanedioate (R02733, EC 3.5.1.47). Catalysed by N-acetyldiaminopimelate deacetylase: GTCCBUS3UF5_12260.
- N-Succinyl-2-L-amino-6-oxoheptanedioate <=> N-Succinyl-LL-2,6-diaminoheptanedioate. N-Succinyl-LL-2,6-diaminoheptanedioate + 2-Oxoglutarate <=> N-Succinyl-2-L-amino-6-oxoheptanedioate + L-Glutamate (R04475, EC 2.6.1.17). Catalysed by acetylornithine/N-succinyldiaminopimelate aminotransferase: GTCCBUS3UF5_9470.
- UDP-N-acetylmuramoyl-L-alanyl-gamma-D-glutamyl-meso-2,6-diaminopimelate => UDP-N-acetylmuramoyl-L-alanyl-D-glutamyl-6-carboxy-L-lysyl-D-alanyl-D-alanine. ATP + UDP-N-acetylmuramoyl-L-alanyl-gamma-D-glutamyl-meso-2,6-diaminopimelate + D-Alanyl-D-alanine <=> ADP + Orthophosphate + UDP-N-acetylmuramoyl-L-alanyl-D-glutamyl-6-carboxy-L-lysyl-D-alanyl-D-alanine (R04617, EC 6.3.2.10). Catalysed by UDP-N-acetylmuramoyl-tripeptide--D-alanyl-D-alanine ligase: GTCCBUS3UF5_2420.

The pathway described above: Lysine biosynthesis - Geobacillus thermoleovorans CCB_US3_UF5
KEGG pathway gte00300
Class: Metabolism > Amino acid metabolism

[Modules complete in this genome]
- Lysine biosynthesis, DAP aminotransferase pathway, aspartate => lysine (M00527)
- Lysine biosynthesis, acetyl-DAP pathway, aspartate => lysine (M00525)
